Aminosugar metabolism in Bifidobacterium longum longum ATCC 55813
Subsystem of AGORA 1.03 Bifidobacterium longum longum ATCC 55813, a genome-scale metabolic model of Bifidobacterium longum longum ATCC 55813. It holds 9 reactions and 11 genes.

1. N-Acetylglucosamine-6-Phosphate Deacetylase (AGDC), EC 3.5.1.25
   N-acetyl-D-glucosamine 6-phosphate(2-) + H2O → acetate + D-Glucosamine 6-phosphate  (cytosol)
   Genes: 548480.3.peg.1369

2. Glucosamine-6-Phosphate Deaminase (G6PDA), EC 3.5.99.6
   D-Glucosamine 6-phosphate + H2O → D-Fructose 6-phosphate + Ammonium  (cytosol)
   Genes: 548480.3.peg.1368

3. Glutamine-Fructose-6-Phosphate Transaminase (GF6PTA), EC 2.6.1.16
   D-Fructose 6-phosphate + L-glutamine → D-Glucosamine 6-phosphate + L-glutamate(1-)  (cytosol)
   Genes: 548480.3.peg.258

4. Hexosaminidase (AHEXASE3), EC 3.2.1.52
   N,N-diacetylchitobiose + H2O ⇌ 2 N-acetyl-D-glucosamine  (cytosol)
   Genes: 548480.3.peg.104

5. N-Acetylglucosamine 2-Epimerase (ACGAM2E), EC 5.1.3.8
   N-acetyl-D-glucosamine ⇌ N-acetyl-D-mannosamine  (cytosol)
   Genes: 548480.3.peg.1360

6. UDP-N-Acetylglucosamine Diphosphorylase (UAGDP), EC 2.7.7.23
   N-Acetyl-D-glucosamine 1-phosphate + H+ + UTP → Diphosphate + UDP-N-acetyl-alpha-D-glucosamine(2-)  (cytosol)
   Genes: 548480.3.peg.444

7. UDP-N-Acetylglucosamine 4-Epimerase (UAG4E), EC 5.1.3.2, 5.1.3.7
   UDP-N-acetyl-alpha-D-glucosamine(2-) ⇌ UDP-N-acetyl-D-galactosamine(2-)  (cytosol)
   Genes: (548480.3.peg.1050 and 548480.3.peg.651) or 548480.3.peg.678

8. UDP-N-acetylglucosamine 1-carboxyvinyltransferase (EC 2.5.1.7) (UAGCVT_r)
   Phosphoenolpyruvate + UDP-N-acetyl-alpha-D-glucosamine(2-) ⇌ phosphate + UDP-N-acetyl-3-O-(1-carboxyvinyl)-D-glucosamine  (cytosol)
   Genes: 548480.3.peg.1079

9. UDPgalactopyranose mutase (UDPGALM), EC 5.4.99.9
   UDP-D-galactose(2-) → UDP-D-galacto-1,4-furanose  (cytosol)
   Genes: 548480.3.peg.1056